Microcystis_aeruginosa_PCC_9809_net_KBase_model (jackmeersman/ComputationalBiologyResearch): Metabolism of xenobiotics by cytochrome P450
Organism: Microcystis aeruginosa PCC 9809
19 reactions and 3 genes.
The model file names no subsystems; reactions are grouped by the subsystem or pathway that their identifiers have in BiGG, VMH, KEGG or MetaCyc, so a group may be only a fragment of its pathway.

1. 1 1 dichloroethylene epoxide glutathione S chloroepoxyethyltransferase 2 S glutathionylacetyl chloride forming (rxn04895_c0), EC 2.5.1.18
   GSH + 2,2-Dichlorooxirane <=> H+ + Cl- + 2-(S-Glutathionyl)acetyl chloride  (cytosol_0)
   Genes: kb|g.24956.CDS.3542

2. chloroacetyl chloride glutathione S chloroacetyltransferase (rxn04896_c0), EC 2.5.1.18
   GSH + Chloroacetyl chloride <=> H+ + Cl- + S-(2-Chloroacetyl)glutathione  (cytosol_0)
   Genes: kb|g.24956.CDS.3542

3. 2 S glutathionylacetyl chloride glutathione 2 S glutathionylacetyltransferase (rxn07181_c0), EC 2.5.1.18
   GSH + 2-(S-Glutathionyl)acetyl chloride <=> H+ + Cl- + 2-(S-Glutathionyl)acetyl glutathione  (cytosol_0)
   Genes: kb|g.24956.CDS.3542

4. trichloroethene glutathione S 1 2 dichlorovinyltransferase (rxn04903_c0), EC 2.5.1.18
   GSH + TCE <=> H+ + Cl- + DCVG  (cytosol_0)
   Genes: kb|g.24956.CDS.3542

5. 1R glutathionyl 2R hydroxy 1 2 dihydronaphthalene glutathione lyase epoxide forming (rxn04810_c0), EC 2.5.1.18
   GSH + (1S,2R)-Naphthalene epoxide <=> (1R)-Glutathionyl-(2R)-hydroxy-1,2-dihydronaphthalene  (cytosol_0)
   Genes: kb|g.24956.CDS.3542

6. 1 nitro 7 hydroxy 8 glutathionyl 7 8 dihydronaphthalene glutathione lyase epoxide forming (rxn04830_c0), EC 2.5.1.18
   GSH + 1-Nitronaphthalene-7,8-oxide <=> 1-Nitro-7-hydroxy-8-glutathionyl-7,8-dihydronaphthalene  (cytosol_0)
   Genes: kb|g.24956.CDS.3542

7. 1 2 dibromoethane glutathione ethylenetransferase episulfonium forming (rxn04916_c0), EC 2.5.1.18
   GSH + 1,2-Dibromoethane <=> H+ + 2 HBr + Glutathione episulfonium ion  (cytosol_0)
   Genes: kb|g.24956.CDS.3542

8. 2 bromoacetaldehyde glutathione S formylmethyltransferase (rxn04919_c0), EC 2.5.1.18
   GSH + 2-Bromoacetaldehyde <=> H+ + HBr + S-(Formylmethyl)glutathione  (cytosol_0)
   Genes: kb|g.24956.CDS.3542

9. 1 nitro 7 glutathionyl 8 hydroxy 7 8 dihydronaphthalene glutathione lyase epoxide forming (rxn04831_c0), EC 2.5.1.18
   GSH + 1-Nitronaphthalene-7,8-oxide <=> 1-Nitro-7-glutathionyl-8-hydroxy-7,8-dihydronaphthalene  (cytosol_0)
   Genes: kb|g.24956.CDS.3542

10. 1R hydroxy 2R glutathionyl 1 2 dihydronaphthalene glutathione lyase epoxide forming (rxn04809_c0), EC 2.5.1.18
   GSH + (1R,2S)-Naphthalene epoxide <=> (1R)-Hydroxy-(2R)-glutathionyl-1,2-dihydronaphthalene  (cytosol_0)
   Genes: kb|g.24956.CDS.3542

11. 1 nitro 5 hydroxy 6 glutathionyl 5 6 dihydronaphthalene glutathione lyase epoxide forming (rxn04832_c0), EC 2.5.1.18
   GSH + 1-Nitronaphthalene-5,6-oxide <=> 1-Nitro-5-hydroxy-6-glutathionyl-5,6-dihydronaphthalene  (cytosol_0)
   Genes: kb|g.24956.CDS.3542

12. S 2 2 dichloro 1 hydroxyethyl glutathione 2 2 dichloroacetaldehyde lyase glutathione forming (rxn04894_c0), EC 2.5.1.18
   GSH + 2,2-Dichloroacetaldehyde <=> S-(2,2-Dichloro-1-hydroxy)ethyl glutathione  (cytosol_0)
   Genes: kb|g.24956.CDS.3542

13. 1 nitro 5 glutathionyl 6 hydroxy 5 6 dihydronaphthalene glutathione lyase epoxide forming (rxn04833_c0), EC 2.5.1.18
   GSH + 1-Nitronaphthalene-5,6-oxide <=> 1-Nitro-5-glutathionyl-6-hydroxy-5,6-dihydronaphthalene  (cytosol_0)
   Genes: kb|g.24956.CDS.3542

14. 3 4 dihydro 3 hydroxy 4 S glutathionyl bromobenzene glutathione lyase epoxide forming (rxn04872_c0), EC 2.5.1.18
   GSH + Bromobenzene-3,4-oxide <=> 3,4-Dihydro-3-hydroxy-4-S-glutathionyl bromobenzene  (cytosol_0)
   Genes: kb|g.24956.CDS.3542

15. 1S hydroxy 2S glutathionyl 1 2 dihydronaphthalene glutathione lyase epoxide forming (rxn04811_c0), EC 2.5.1.18
   GSH + (1S,2R)-Naphthalene epoxide <=> (1S)-Hydroxy-(2S)-glutathionyl-1,2-dihydronaphthalene  (cytosol_0)
   Genes: kb|g.24956.CDS.3542

16. Trichloroethanol:NAD+ oxidoreductase (rxn04908_c0), EC 1.1.1.1
   NADH + H+ + Chloral hydrate <=> H2O + NAD + Trichloroethanol  (cytosol_0)
   Genes: kb|g.24956.CDS.2087 or kb|g.24956.CDS.2879

17. 7 8 dihydro 7 hydroxy 8 S glutathionyl benzoapyrene hydrolase (rxn04887_c0), EC 2.5.1.18
   GSH + Benzo[a]pyrene-7,8-diol <=> H2O + 7,8-Dihydro-7-hydroxy-8-S-glutathionyl-benzo[a]pyrene  (cytosol_0)
   Genes: kb|g.24956.CDS.3542

18. 2 3 dihydro 2 S glutathionyl 3 hydroxy bromobenzene glutathione lyase epoxide forming (rxn04873_c0), EC 2.5.1.18
   GSH + Bromobenzene-2,3-oxide <=> 2,3-Dihydro-2-S-glutathionyl-3-hydroxy bromobenzene  (cytosol_0)
   Genes: kb|g.24956.CDS.3542

19. 4 5 dihydro 4 hydroxy 5 S glutathionyl benzoapyrene glutathione lyase epoxide forming (rxn04886_c0), EC 2.5.1.18
   GSH + Benzo[a]pyrene-4,5-oxide <=> 4,5-Dihydro-4-hydroxy-5-S-glutathionyl-benzo[a]pyrene  (cytosol_0)
   Genes: kb|g.24956.CDS.3542